Drug metabolism - other enzymes in Sphingomonas sp. Leaf17
Subsystem of Sphingomonas_sp__Leaf17_SEED_model (roschlec/phdproject), a genome-scale metabolic model of Sphingomonas sp. Leaf17. It holds 3 reactions and 5 genes.
The model file names no subsystems; reactions are grouped by the subsystem or pathway that their identifiers have in BiGG, VMH, KEGG or MetaCyc, so a group may be only a fragment of its pathway.

1. 5,6-dihydro-5-fluorouracil amidohydrolase (rxn11755_c0), EC 3.5.2.2
   H2O + 5-Fluorodihydrouracil <-> H+ + 2-Fluoro-3-ureidopropionic acid  (cytosol_0)
   Genes: fig|1735683.4.peg.1049 or fig|1735683.4.peg.2540 or fig|1735683.4.peg.2050

2. 5 fluorouridine monophosphate diphosphate phospho alpha D ribosyl transferase (rxn11759_c0), EC 2.4.2.10
   PRPP + 5-FU <-> PPi + 5-Fluorouridine monophosphate  (cytosol_0)
   Genes: fig|1735683.4.peg.1645

3. 5'-deoxy-5-fluorocytidine aminohydrolase (rxn11749_c0), EC 3.5.4.5
   H2O + H+ + 5'-Deoxy-5-fluorocytidine <-> NH3 + Doxifluridine  (cytosol_0)
   Genes: fig|1735683.4.peg.251

Genes: fig|1735683.4.peg.1049, fig|1735683.4.peg.2540, fig|1735683.4.peg.2050, fig|1735683.4.peg.1645, fig|1735683.4.peg.251